One subsystem of blankName (saracardoso/Metabolic_Models), a genome-scale metabolic model of Homo sapiens: 74 reactions and 66 genes.

1. MAR00453, EC 1.1.1.1, 1.1.1.2, 1.1.1.21, 1.1.1.72
   glyceraldehyde + H+ + NADPH ⇌ glycerol + NADP+  (cytosol)
   Genes: AKR1B1 or AKR1A1 or ADH6 or ADH1A or ADH7 or ADH1B or ADH5 or AKR1B10 or ADH4 or ADH1C
   Evidence: PMID 11716357, 6753936, 6815419, 8916913, 9693960
   KEGG R01041; MetaNetX MNXR95711

2. MAR00456, EC 1.2.1.3
   glyceraldehyde + H2O + NAD+ → glycerate + 2 H+ + NADH  (cytosol)
   Genes: ALDH3A2 or ALDH2 or ALDH1B1 or ALDH9A1 or ALDH7A1
   Evidence: PMID 12705826, 170276, 6189823, 6285247, 8155713
   KEGG R01752; MetaNetX MNXR100310

3. MAR00458, EC 1.1.1.1, 1.1.1.2, 1.1.1.21, 1.1.1.72
   glycerol + NADP+ → glyceraldehyde + H+ + NADPH  (mitochondria)
   Genes: AKR1B1 or AKR1A1 or ADH6 or ADH1A or ADH7 or ADH1B or ADH5 or AKR1B10 or ADH4 or ADH1C
   Evidence: PMID 11716357, 6753936, 6815419, 8916913, 9693960
   KEGG R01041; MetaNetX MNXR95711

4. MAR00459, EC 1.2.1.3
   glyceraldehyde + H2O + NAD+ → glycerate + 2 H+ + NADH  (mitochondria)
   Genes: ALDH3A2 or ALDH2 or ALDH1B1 or ALDH9A1 or ALDH7A1
   Evidence: PMID 12705826, 170276, 6189823, 6285247, 8155713
   KEGG R01752; MetaNetX MNXR100310

5. MAR00486, EC 2.3.1.15
   lauroyl-CoA + sn-glycerol-3-phosphate → 1-acylglycerol-3P-laur + CoA  (cytosol)
   Genes: GPAM or GPAT3 or GPAT4 or GPAT2
   Evidence: PMID 12573444, 17170135, 17389595

6. MAR00487, EC 2.3.1.15
   sn-glycerol-3-phosphate + tridecanoyl-CoA → 1-acylglycerol-3P-tridec + CoA  (cytosol)
   Genes: GPAM or GPAT3 or GPAT4 or GPAT2
   Evidence: PMID 12573444, 17170135, 17389595

7. MAR00488, EC 2.3.1.15
   myristoyl-CoA + sn-glycerol-3-phosphate → 1-acylglycerol-3P-myrist + CoA  (cytosol)
   Genes: GPAM or GPAT3 or GPAT4 or GPAT2
   Evidence: PMID 12573444, 17170135, 17389595

8. MAR00489, EC 2.3.1.15
   (9E)-tetradecenoyl-CoA + sn-glycerol-3-phosphate → 1-acylglycerol-3P-9-tetrade + CoA  (cytosol)
   Genes: GPAM or GPAT3 or GPAT4 or GPAT2
   Evidence: PMID 12573444, 17170135, 17389595

9. MAR00490, EC 2.3.1.15
   (7Z)-tetradecenoyl-CoA + sn-glycerol-3-phosphate → 1-acylglycerol-3P-7-tetrade + CoA  (cytosol)
   Genes: GPAM or GPAT3 or GPAT4 or GPAT2
   Evidence: PMID 12573444, 17170135, 17389595

10. MAR00491, EC 2.3.1.15
   5-tetradecenoyl-CoA + sn-glycerol-3-phosphate → 1-acylglycerol-3P-5-tetrade + CoA  (cytosol)
   Genes: GPAM or GPAT3 or GPAT4 or GPAT2
   Evidence: PMID 12573444, 17170135, 17389595

11. MAR00492, EC 2.3.1.15
   pentadecanoyl-CoA + sn-glycerol-3-phosphate → 1-acylglycerol-3P-pentade + CoA  (cytosol)
   Genes: GPAM or GPAT3 or GPAT4 or GPAT2
   Evidence: PMID 12573444, 17170135, 17389595

12. MAR00493, EC 2.3.1.15
   palmitoyl-CoA + sn-glycerol-3-phosphate → 1-acylglycerol-3P-palm + CoA  (cytosol)
   Genes: GPAM or GPAT3 or GPAT4 or GPAT2
   Evidence: PMID 12573444, 17170135, 17389595

13. MAR00494, EC 2.3.1.15
   palmitoleoyl-CoA + sn-glycerol-3-phosphate → 1-acylglycerol-3P-palmn + CoA  (cytosol)
   Genes: GPAM or GPAT3 or GPAT4 or GPAT2
   Evidence: PMID 12573444, 17170135, 17389595 Closed in the default model.

14. MAR00495, EC 2.3.1.15
   7-hexadecenoyl-CoA + sn-glycerol-3-phosphate → 1-acylglycerol-3P-7-hexade + CoA  (cytosol)
   Genes: GPAM or GPAT3 or GPAT4 or GPAT2
   Evidence: PMID 12573444, 17170135, 17389595

15. MAR00496, EC 2.3.1.15
   heptadecanoyl-CoA + sn-glycerol-3-phosphate → 1-acylglycerol-3P-heptade + CoA  (cytosol)
   Genes: GPAM or GPAT3 or GPAT4 or GPAT2
   Evidence: PMID 12573444, 17170135, 17389595

16. MAR00497, EC 2.3.1.15
   (10Z)-heptadecenoyl-CoA + sn-glycerol-3-phosphate → 1-acylglycerol-3P-10-heptade + CoA  (cytosol)
   Genes: GPAM or GPAT3 or GPAT4 or GPAT2
   Evidence: PMID 12573444, 17170135, 17389595

17. MAR00498, EC 2.3.1.15
   9-heptadecenoyl-CoA + sn-glycerol-3-phosphate → 1-acylglycerol-3P-9-heptade + CoA  (cytosol)
   Genes: GPAM or GPAT3 or GPAT4 or GPAT2
   Evidence: PMID 12573444, 17170135, 17389595

18. MAR00499, EC 2.3.1.15
   sn-glycerol-3-phosphate + stearoyl-CoA → 1-acylglycerol-3P-stea + CoA  (cytosol)
   Genes: GPAM or GPAT3 or GPAT4 or GPAT2
   Evidence: PMID 12573444, 17170135, 17389595

19. MAR00500, EC 2.3.1.15
   (13Z)-octadecenoyl-CoA + sn-glycerol-3-phosphate → 1-acylglycerol-3P-13-octade + CoA  (cytosol)
   Genes: GPAM or GPAT3 or GPAT4 or GPAT2
   Evidence: PMID 12573444, 17170135, 17389595

20. MAR00501, EC 2.3.1.15
   cis-vaccenoyl-CoA + sn-glycerol-3-phosphate → 1-acylglycerol-3P-cis-vac + CoA  (cytosol)
   Genes: GPAM or GPAT3 or GPAT4 or GPAT2
   Evidence: PMID 12573444, 17170135, 17389595

21. MAR00502, EC 2.3.1.15
   oleoyl-CoA + sn-glycerol-3-phosphate → 1-acylglycerol-3P-ol + CoA  (cytosol)
   Genes: GPAM or GPAT3 or GPAT4 or GPAT2
   Evidence: PMID 12573444, 17170135, 17389595

22. MAR00503, EC 2.3.1.15
   (9E)-octadecenoyl-CoA + sn-glycerol-3-phosphate → 1-acylglycerol-3P-9-octade + CoA  (cytosol)
   Genes: GPAM or GPAT3 or GPAT4 or GPAT2
   Evidence: PMID 12573444, 17170135, 17389595

23. MAR00504, EC 2.3.1.15
   (7Z)-octadecenoyl-CoA + sn-glycerol-3-phosphate → 1-acylglycerol-3P-7-octade + CoA  (cytosol)
   Genes: GPAM or GPAT3 or GPAT4 or GPAT2
   Evidence: PMID 12573444, 17170135, 17389595

24. MAR00505, EC 2.3.1.15
   (6Z,9Z)-octadecadienoyl-CoA + sn-glycerol-3-phosphate → 1-acylglycerol-3P-6,9-octa + CoA  (cytosol)
   Genes: GPAM or GPAT3 or GPAT4 or GPAT2
   Evidence: PMID 12573444, 17170135, 17389595

25. MAR00506, EC 2.3.1.15
   nonadecanoyl-CoA + sn-glycerol-3-phosphate → 1-acylglycerol-3P-nanode + CoA  (cytosol)
   Genes: GPAM or GPAT3 or GPAT4 or GPAT2

26. MAR00507, EC 2.3.1.15
   eicosanoyl-CoA + sn-glycerol-3-phosphate → 1-acylglycerol-3P-eico + CoA  (cytosol)
   Genes: GPAM or GPAT3 or GPAT4 or GPAT2
   Evidence: PMID 12573444, 17170135, 17389595

27. MAR00508, EC 2.3.1.15
   (13Z)-eicosenoyl-CoA + sn-glycerol-3-phosphate → 1-acylglycerol-3P-13-eicose + CoA  (cytosol)
   Genes: GPAM or GPAT3 or GPAT4 or GPAT2
   Evidence: PMID 12573444, 17170135, 17389595

28. MAR00509, EC 2.3.1.15
   (11Z)-eicosenoyl-CoA + sn-glycerol-3-phosphate → 1-acylglycerol-3P-11-eico + CoA  (cytosol)
   Genes: GPAM or GPAT3 or GPAT4 or GPAT2
   Evidence: PMID 12573444, 17170135, 17389595

29. MAR00510, EC 2.3.1.15
   9-eicosenoyl-CoA + sn-glycerol-3-phosphate → 1-acylglycerol-3P-9-eicose + CoA  (cytosol)
   Genes: GPAM or GPAT3 or GPAT4 or GPAT2
   Evidence: PMID 12573444, 17170135, 17389595

30. MAR00511, EC 2.3.1.15
   (8Z,11Z)-eicosadienoyl-CoA + sn-glycerol-3-phosphate → 1-acylglycerol-3P-8,11-eico + CoA  (cytosol)
   Genes: GPAM or GPAT3 or GPAT4 or GPAT2
   Evidence: PMID 12573444, 17170135, 17389595

31. MAR00512, EC 2.3.1.15
   (5Z,8Z,11Z)-eicosatrienoyl-CoA + sn-glycerol-3-phosphate → 1-acylglycerol-3P-5,8,11-eico + CoA  (cytosol)
   Genes: GPAM or GPAT3 or GPAT4 or GPAT2
   Evidence: PMID 12573444, 17170135, 17389595

32. MAR00513, EC 2.3.1.15
   heneicosanoyl-CoA + sn-glycerol-3-phosphate → 1-acylglycerol-3P-heneico + CoA  (cytosol)
   Genes: GPAM or GPAT3 or GPAT4 or GPAT2

33. MAR00514, EC 2.3.1.15
   docosanoyl-CoA + sn-glycerol-3-phosphate → 1-acylglycerol-3P-docosa + CoA  (cytosol)
   Genes: GPAM or GPAT3 or GPAT4 or GPAT2
   Evidence: PMID 12573444, 17170135, 17389595

34. MAR00515, EC 2.3.1.15
   (13Z)-docosenoyl-CoA + sn-glycerol-3-phosphate → 1-acylglycerol-3P-13-docose + CoA  (cytosol)
   Genes: GPAM or GPAT3 or GPAT4 or GPAT2
   Evidence: PMID 12573444, 17170135, 17389595

35. MAR00516, EC 2.3.1.15
   (11Z)-docosenoyl-CoA + sn-glycerol-3-phosphate → 1-acylglycerol-3P-11-docose + CoA  (cytosol)
   Genes: GPAM or GPAT3 or GPAT4 or GPAT2
   Evidence: PMID 12573444, 17170135, 17389595

36. MAR00517, EC 2.3.1.15
   sn-glycerol-3-phosphate + tricosanoyl-CoA → 1-acylglycerol-3P-trico + CoA  (cytosol)
   Genes: GPAM or GPAT3 or GPAT4 or GPAT2
   Evidence: PMID 12573444, 17170135, 17389595

37. MAR00518, EC 2.3.1.15
   sn-glycerol-3-phosphate + tetracosanoyl-CoA → 1-acylglycerol-3P-tetraco + CoA  (cytosol)
   Genes: GPAM or GPAT3 or GPAT4 or GPAT2
   Evidence: PMID 12573444, 17170135, 17389595

38. MAR00519, EC 2.3.1.15
   (15Z)-tetracosenoyl-CoA + sn-glycerol-3-phosphate → 1-acylglycerol-3P-15-tetra + CoA  (cytosol)
   Genes: GPAM or GPAT3 or GPAT4 or GPAT2
   Evidence: PMID 12573444, 17170135, 17389595

39. MAR00520, EC 2.3.1.15
   hexacosanoyl-CoA + sn-glycerol-3-phosphate → 1-acylglycerol-3P-hexacosa + CoA  (cytosol)
   Genes: GPAM or GPAT3 or GPAT4 or GPAT2
   Evidence: PMID 12573444, 17170135, 17389595

40. MAR00521, EC 2.3.1.15
   hexacosenoyl-CoA + sn-glycerol-3-phosphate → 1-acylglycerol-3P-hexecose + CoA  (cytosol)
   Genes: GPAM or GPAT3 or GPAT4 or GPAT2
   Evidence: PMID 12573444, 17170135, 17389595

41. MAR00522, EC 2.3.1.15
   linolenoyl-CoA + sn-glycerol-3-phosphate → 1-acylglycerol-3P-linolen + CoA  (cytosol)
   Genes: GPAM or GPAT3 or GPAT4 or GPAT2
   Evidence: PMID 12573444, 17170135, 17389595

42. MAR00523, EC 2.3.1.15
   (6Z,9Z,12Z,15Z)-octadecatetraenoyl-CoA + sn-glycerol-3-phosphate → 1-acylglycerol-3P-6,9,12,15-octa + CoA  (cytosol)
   Genes: GPAM or GPAT3 or GPAT4 or GPAT2
   Evidence: PMID 12573444, 17170135, 17389595

43. MAR00524, EC 2.3.1.15
   (8Z,11Z,14Z,17Z)-eicosatetraenoyl-CoA + sn-glycerol-3-phosphate → 1-acylglycerol-3P-8,11,14,17-eico + CoA  (cytosol)
   Genes: GPAM or GPAT3 or GPAT4 or GPAT2
   Evidence: PMID 12573444, 17170135, 17389595

44. MAR00525, EC 2.3.1.15
   (5Z,8Z,11Z,14Z,17Z)-eicosapentaenoyl-CoA + sn-glycerol-3-phosphate → 1-acylglycerol-3P-5,8,11,14,17-eico + CoA  (cytosol)
   Genes: GPAM or GPAT3 or GPAT4 or GPAT2
   Evidence: PMID 12573444, 17170135, 17389595

45. MAR00526, EC 2.3.1.15
   (7Z,10Z,13Z,16Z,19Z)-docosapentaenoyl-CoA + sn-glycerol-3-phosphate → 1-acylglycerol-3P-7,10,13,16,19-docosa + CoA  (cytosol)
   Genes: GPAM or GPAT3 or GPAT4 or GPAT2
   Evidence: PMID 12573444, 17170135, 17389595

46. MAR00527, EC 2.3.1.15
   (9Z,12Z,15Z,18Z,21Z)-tetracosapentaenoyl-CoA + sn-glycerol-3-phosphate → 1-acylglycerol-3P-9,12,15,18,21-tetra + CoA  (cytosol)
   Genes: GPAM or GPAT3 or GPAT4 or GPAT2
   Evidence: PMID 12573444, 17170135, 17389595

47. MAR00528, EC 2.3.1.15
   (6Z,9Z,12Z,15Z,18Z,21Z)-tetracosahexaenoyl-CoA + sn-glycerol-3-phosphate → 1-acylglycerol-3P-6,9,12,15,18,21-tetra + CoA  (cytosol)
   Genes: GPAM or GPAT3 or GPAT4 or GPAT2
   Evidence: PMID 12573444, 17170135, 17389595

48. MAR00529, EC 2.3.1.15
   (4Z,7Z,10Z,13Z,16Z,19Z)-docosahexaenoyl-CoA + sn-glycerol-3-phosphate → 1-acylglycerol-3P-4,7,10,13,16,19-doco + CoA  (cytosol)
   Genes: GPAM or GPAT3 or GPAT4 or GPAT2
   Evidence: PMID 12573444, 17170135, 17389595

49. MAR00530, EC 2.3.1.15
   (11Z,14Z,17Z)-eicosatrienoyl-CoA + sn-glycerol-3-phosphate → 1-acylglycerol-3P-11,14,17-eico + CoA  (cytosol)
   Genes: GPAM or GPAT3 or GPAT4 or GPAT2
   Evidence: PMID 12573444, 17170135, 17389595

50. MAR00531, EC 2.3.1.15
   13,16,19-docosatrienoyl-CoA + sn-glycerol-3-phosphate → 1-acylglycerol-3P-13,16,19-doco + CoA  (cytosol)
   Genes: GPAM or GPAT3 or GPAT4 or GPAT2
   Evidence: PMID 12573444, 17170135, 17389595

51. MAR00532, EC 2.3.1.15
   10,13,16,19-docosatetraenoyl-CoA + sn-glycerol-3-phosphate → 1-acylglycerol-3P-10,13,16,19-doco + CoA  (cytosol)
   Genes: GPAM or GPAT3 or GPAT4 or GPAT2
   Evidence: PMID 12573444, 17170135, 17389595

52. MAR00533, EC 2.3.1.15
   12,15,18,21-tetracosatetraenoyl-CoA + sn-glycerol-3-phosphate → 1-acylglycerol-3P-12,15,18,21-tetra + CoA  (cytosol)
   Genes: GPAM or GPAT3 or GPAT4 or GPAT2
   Evidence: PMID 12573444, 17170135, 17389595

53. MAR00534, EC 2.3.1.15
   linoleoyl-CoA + sn-glycerol-3-phosphate → 1-acylglycerol-3P-lin + CoA  (cytosol)
   Genes: GPAM or GPAT3 or GPAT4 or GPAT2
   Evidence: PMID 12573444, 17170135, 17389595

54. MAR00535, EC 2.3.1.15
   gamma-linolenoyl-CoA + sn-glycerol-3-phosphate → 1-acylglycerol-3P-gamma-lin + CoA  (cytosol)
   Genes: GPAM or GPAT3 or GPAT4 or GPAT2
   Evidence: PMID 12573444, 17170135, 17389595

55. MAR00536, EC 2.3.1.15
   dihomo-gamma-linolenoyl-CoA + sn-glycerol-3-phosphate → 1-acylglycerol-3P-dihomo-gamma + CoA  (cytosol)
   Genes: GPAM or GPAT3 or GPAT4 or GPAT2
   Evidence: PMID 12573444, 17170135, 17389595

56. MAR00537, EC 2.3.1.15
   arachidonyl-CoA + sn-glycerol-3-phosphate → 1-acylglycerol-3P-arach + CoA  (cytosol)
   Genes: GPAM or GPAT3 or GPAT4 or GPAT2
   Evidence: PMID 12573444, 17170135, 17389595

57. MAR00538, EC 2.3.1.15
   (7Z,10Z,13Z,16Z)-docosatetraenoyl-CoA + sn-glycerol-3-phosphate → 1-acylglycerol-3P-7,10,13,16-docosa + CoA  (cytosol)
   Genes: GPAM or GPAT3 or GPAT4 or GPAT2
   Evidence: PMID 12573444, 17170135, 17389595

58. MAR00539, EC 2.3.1.15
   (9Z,12Z,15Z,18Z)-tetracosatetraenoyl-CoA + sn-glycerol-3-phosphate → 1-acylglycerol-3P-9,12,15,18-tetraco + CoA  (cytosol)
   Genes: GPAM or GPAT3 or GPAT4 or GPAT2
   Evidence: PMID 12573444, 17170135, 17389595

59. MAR00540, EC 2.3.1.15
   (6Z,9Z,12Z,15Z,18Z)-tetracosapentaenoyl-CoA + sn-glycerol-3-phosphate → 1-acylglycerol-3P-6,9,12,15,18-tetraco + CoA  (cytosol)
   Genes: GPAM or GPAT3 or GPAT4 or GPAT2
   Evidence: PMID 12573444, 17170135, 17389595

60. MAR00541, EC 2.3.1.15
   (4Z,7Z,10Z,13Z,16Z)-docosapentaenoyl-CoA + sn-glycerol-3-phosphate → 1-acylglycerol-3P-4,7,10,13,16-docosa + CoA  (cytosol)
   Genes: GPAM or GPAT3 or GPAT4 or GPAT2
   Evidence: PMID 12573444, 17170135, 17389595

61. MAR00542, EC 2.3.1.15
   (11Z,14Z)-eicosadienoyl-CoA + sn-glycerol-3-phosphate → 1-acylglycerol-3P-11,14-eicosa + CoA  (cytosol)
   Genes: GPAM or GPAT3 or GPAT4 or GPAT2
   Evidence: PMID 12573444, 17170135, 17389595

62. MAR00543, EC 2.3.1.15
   (13Z,16Z)-docosadienoyl-CoA + sn-glycerol-3-phosphate → 1-acylglycerol-3P-13,16-docosa + CoA  (cytosol)
   Genes: GPAM or GPAT3 or GPAT4 or GPAT2
   Evidence: PMID 12573444, 17170135, 17389595

63. MAR00544, EC 2.3.1.15
   10,13,16-docosatrienoyl-CoA + sn-glycerol-3-phosphate → 1-acylglycerol-3P-10,13,16-docosa + CoA  (cytosol)
   Genes: GPAM or GPAT3 or GPAT4 or GPAT2
   Evidence: PMID 12573444, 17170135, 17389595

64. MAR00673, EC 2.7.1.94
   1-acylglycerol-LD-TG1 pool + ATP → ADP + H+ + 1-acylglycerol-3P pool  (cytosol)
   Genes: AGK
   KEGG R02757; MetaNetX MNXR107708

65. MAR00588, EC 2.3.1.51
   1-acylglycerol-3P pool + acyl-CoA pool → CoA + phosphatidate-LD-TAG pool  (cytosol)
   Genes: ABHD5 or AGPAT4 or MBOAT2 or AGPAT5 or AGPAT3 or AGPAT2 or MBOAT1 or LCLAT1 or AGPAT1
   Evidence: PMID 16620771
   KEGG R02241 Closed in the default model.

66. MAR00596, EC 3.1.3.4
   H2O + phosphatidate-LD-TAG pool → 1,2-diacylglycerol-LD-TAG pool + Pi  (cytosol)
   Genes: PLPP1 or LPIN2 or PLPPR2 or PLPPR4 or PLPPR3 or LPIN3 or LPIN1 or PLPP2 or PLPP5 or PLPP3 or PLPP4
   Evidence: PMID 15258914, 8403799
   KEGG R02239 Closed in the default model.

67. MAR00674, EC 2.7.1.94
   1-acylglycerol-LD-PC pool + ATP → ADP + H+ + 1-acylglycerol-3P pool  (cytosol)
   Genes: AGK
   KEGG R02757

68. MAR00675, EC 2.7.1.94
   1-acylglycerol-LD-PE pool + ATP → ADP + H+ + 1-acylglycerol-3P pool  (cytosol)
   Genes: AGK
   KEGG R02757

69. MAR00676, EC 2.7.1.94
   1-acylglycerol-LD-PS pool + ATP → ADP + H+ + 1-acylglycerol-3P pool  (cytosol)
   Genes: AGK
   KEGG R02757

70. MAR00677, EC 2.7.1.94
   1-acylglycerol-LD-PI pool + ATP → ADP + H+ + 1-acylglycerol-3P pool  (cytosol)
   Genes: AGK
   KEGG R02757

71. MAR00678, EC 2.7.1.94
   1-acylglycerol-LD-SM pool + ATP → ADP + H+ + 1-acylglycerol-3P pool  (cytosol)
   Genes: AGK
   KEGG R02757

72. MAR04296, EC 4.2.3.2
   ethanolamine-phosphate + H2O → acetaldehyde + H+ + NH3 + Pi  (cytosol)
   Genes: ETNPPL
   Evidence: PMID 5498429
   Rhea 17890, 17889; KEGG R00748; MetaNetX MNXR105311 Closed in the default model.

73. MAR04390, EC 3.1.3.1
   DHAP + H2O → glycerone + Pi  (extracellular)
   Genes: ALPL or ALPP or ALPG or ALPI
   Evidence: PMID 1730777, 3042787
   KEGG R01010; MetaNetX MNXR95764 Closed in the default model.

74. MAR05254, EC 3.1.1.4
   H2O + PC-LD pool → 2-lysolecithin pool + H+ + fatty acid pool  (lysosome)
   Genes: PLA2G10 or PLA2G3 or PLA2G4C or PLA2G4A or PLA2G2D or PLA2G12A or PLA2G5 or PLA2G12B or PLA2G2F or PLA2G4D or PLB1 or PLA2G4F or JMJD7-PLA2G4B or PLA2G1B or PLAAT3 or PLA2G6 or PLA2G2C or PLA2G4E or PLA2G2A or PLA2G2E or PLA2G4B
   Evidence: PMID 11275266, 14744027, 7356635
   KEGG R01315 Closed in the default model.

Subsystem: Glycerolipid metabolism